Pathway: Pentose and glucuronate interconversions - Coxiella burnetii Dugway 5J108-111
KEGG pathway cbd00040
Organism: Coxiella burnetii Dugway 5J108-111 (Prokaryotes > Bacteria > other Gammaproteobacteria > Coxiella)
Derived from the reference map by orthology, which does not show that the pathway is active here.
Class: Metabolism > Carbohydrate metabolism

Reactions
* UDP-glucose <=> UDP-glucuronate. UDP-glucose + H2O + 2 NAD+ <=> UDP-glucuronate + 2 NADH + 2 H+ (R00286, EC 1.1.1.22). Catalysed by UDPglucose 6-dehydrogenase: CBUD_0693, ugd (CBUD_0911).
* D-Glucuronate <=> L-Gulonate. L-Gulonate + NADP+ <=> D-Glucuronate + NADPH + H+ (R01481, EC 1.1.1.2). Catalysed by alcohol dehydrogenase (NADP+): CBUD_1937.
* D-Xylulose <=> D-Xylulose 5-phosphate. ATP + D-Xylulose <=> ADP + D-Xylulose 5-phosphate (R01639, EC 2.7.1.17). Catalysed by xylulokinase: xylB (CBUD_1732).
* D-Glucose 1-phosphate => UDP-glucose. UTP + D-Glucose 1-phosphate <=> Diphosphate + UDP-glucose (R00289, EC 2.7.7.9). Catalysed by UTP--glucose-1-phosphate uridylyltransferase: galU (CBUD_0914).
* D-Mannonate <=> 2-Dehydro-3-deoxy-D-gluconate. D-Mannonate <=> 2-Dehydro-3-deoxy-D-gluconate + H2O (R05606, EC 4.2.1.8). Catalysed by mannonate dehydratase: rspA (CBUD_1364).
* D-Xylose <=> D-Xylulose (R01432, EC 5.3.1.5). Catalysed by xylose isomerase: xylA (CBUD_1733).
* D-Ribulose 5-phosphate <=> D-Xylulose 5-phosphate (R01529, EC 5.1.3.1). Catalysed by ribulose-phosphate 3-epimerase: rpe (CBUD_0103).
